LPlantarum (Anna-cell/mimeco): choline biosynthesis III
Organism: an organism or community that the file does not name
4 reactions and 1 gene.

- CDPcholine + 1,2-Diacyl-sn-glycerol -> H+ + CMP + Lecithin in the cytosol. CDP-choline:1,2-diacyl-sn-glycerol cholinephosphotransferase (EC 2.7.8.2, 2.7.8.16), encoded by WP_003640988.1.
- CDPcholine + 1-Alkyl-2-acetyl-sn-glycerol <-> H+ + CMP + 2-Acetyl-1-alkyl-sn-glycero-3-phosphocholine in the cytosol. CDP-choline:1-alkyl-2-acetylglycerol cholinephosphotransferase (EC 2.7.8.2, 2.7.8.16), encoded by WP_003640988.1.
- 1,2-Diacyl-sn-glycerol + CMP-2-trimethylaminoethylphosphonate <-> H+ + CMP + Diacylglyceryl-2-trimethylaminoethylphosphonate in the cytosol. CMP-N-trimethyl-2-aminoethylphosphonate:1,2-diacylglycerol cholinephosphotransferase (EC 2.7.8.2, 2.7.8.16), encoded by WP_003640988.1.
- CDPcholine + 1-Alkyl-2-acylglycerol <-> H+ + CMP + 1-Radyl-2-acyl-sn-glycero-3-phosphocholine in the cytosol. rxn07266 (EC 2.7.8.2, 2.7.8.16), encoded by WP_003640988.1.